One subsystem of EMBL GEMs Eubacterium eligens ATCC 27750, a genome-scale metabolic model of Eubacterium eligens ATCC 27750: 13 reactions and 10 genes.
The model file names no subsystems; reactions are grouped by the subsystem or pathway that their identifiers have in BiGG, VMH, KEGG or MetaCyc, so a group may be only a fragment of its pathway.

reaction | equation | compartment | EC | gene rule | PMID
Cystathionine b-lyase | L-Cystathionine + H2O => L-Homocysteine + Ammonium + Pyruvate | cytosol | 4.4.1.8 | EUBELI_RS10955 [WP_041689034_1] | -
Methionine synthase | 5-Methyltetrahydrofolate + L-Homocysteine => H+ + L-Methionine + 5,6,7,8-Tetrahydrofolate | cytosol | 2.1.1.13 | EUBELI_RS06690 [WP_012739612_1] or metE [WP_041687996_1] | -
Methionine adenosyltransferase | ATP + H2O + L-Methionine => S-Adenosyl-L-methionine + Phosphate + Diphosphate | cytosol | 2.5.1.6 | metK [WP_041687868_1] | -
Cytosine 5 methyltransferase | S-Adenosyl-L-methionine + Cytosine <=> S-Adenosyl-L-homocysteine + H+ + 5-Methylcytosine | cytosol | 2.1.1.37 | - | -
S-adenosylhomocysteine nucleosidase | S-Adenosyl-L-homocysteine + H2O => Adenine + S-Ribosyl-L-homocysteine | cytosol | 3.2.2.9 | EUBELI_RS00280 [WP_012738330_1] | -
S-ribosylhomocysteine cleavage enzyme | S-Ribosyl-L-homocysteine => 4,5-dihydroxy-2,3-pentanedione + L-Homocysteine | cytosol | 4.4.1.21 | EUBELI_RS08825 [WP_012740057_1] | -
4,5-dihydroxy-2,3-pentanedione cyclization (spontaneous) | 4,5-dihydroxy-2,3-pentanedione => (2R,4S)-2-methyl-2,4-dihydroxydihydrofuran-3-one | cytosol | - | none (spontaneous) | -
(2R,4S)-2-methyl-2,3,3,4-tetrahydroxytetrahydrofuran synthesis (spontaneous) | H2O + (2R,4S)-2-methyl-2,4-dihydroxydihydrofuran-3-one => (2R,4S)-2-methyl-2,3,3,4-tetrahydroxytetrahydrofuran | cytosol | - | none (spontaneous) | -
METS | 5-Methyltetrahydrofolate + L-Homocysteine => L-Methionine + 5,6,7,8-Tetrahydrofolate | cytosol | 2.1.1.13 | metE [WP_041687996_1] | -
Homoserine O trans acetylase | Acetyl-CoA + L-Homoserine <=> Coenzyme A + O Acetyl L homoserine | cytosol | 2.3.1.31 | metA [WP_012739434_1] or EUBELI_RS12050 [WP_012740643_1] | -
O acetylhomoserine  thiol  lyase | Hydrogen sulfide + O Acetyl L homoserine => Acetate + H+ + L-Homocysteine | cytosol | 2.5.1.49 | EUBELI_RS03070 [WP_012738887_1] or EUBELI_RS12050 [WP_012740643_1] or EUBELI_RS13145 [WP_041688994_1] | -
Homoserine O-succinyltransferase | L-Homoserine + Succinyl-CoA => Coenzyme A + O-Succinyl-L-homoserine | cytosol | 2.3.1.46 | metA [WP_012739434_1] | -
O-succinylhomoserine lyase (H2S) | Hydrogen sulfide + O-Succinyl-L-homoserine => H+ + L-Homocysteine + Succinate | cytosol | 2.5.1.48 | EUBELI_RS12050 [WP_012740643_1] | -

Subsystem: Methionine Metabolism